Sulfur cycle - Syntrophus buswellii
KEGG pathway sbus01320
Organism: Syntrophus buswellii (Prokaryotes > Bacteria > Thermodesulfobacteriota > Syntrophus)
Genes are placed on KEGG's reference pathway by orthology. The organism may not use every step.
Only part of this genome's gene assignments is listed here.
Class: Pathway map

Reactions
- Hydrogen sulfide => L-Cysteine. O-Acetyl-L-serine + Hydrogen sulfide <=> L-Cysteine + Acetate (R00897, EC 2.5.1.47). Catalysed by cysteine synthase: cysK (ACJ77P_08715), cysK (ACJ77P_13080).

Modules complete in this genome
- Cysteine biosynthesis, serine => cysteine (M00021)
